Transport, ABC system in an organism or community that the file does not name
Subsystem of SRR9275431.asm1 (Gibbons-Lab/2021_microbiome_course_data), a genome-scale metabolic model of an organism or community that the file does not name. It holds 7 reactions and 6 genes.
The model file names no subsystems; reactions are grouped by the subsystem or pathway that their identifiers have in BiGG, VMH, KEGG or MetaCyc, so a group may be only a fragment of its pathway.

reaction | equation | compartment | EC | gene rule | PMID
4ABUTabcpp: GABA transport via ABC system  periplasm | 4-Aminobutanoate [periplasm] + ATP [cytosol] + H2O [cytosol] → 4-Aminobutanoate [cytosol] + ADP [cytosol] + H+ [cytosol] + Phosphate [cytosol] | several | - | k141_13_16 | -
ALAGLUabcpp: L Alaninylglutamate  LalaLglu  transport via ABC system  periplasm | L-alanine-L-glutamate [periplasm] + ATP [cytosol] + H2O [cytosol] → L-alanine-L-glutamate [cytosol] + ADP [cytosol] + H+ [cytosol] + Phosphate [cytosol] | several | - | k141_79_50 | -
CARNabcpp: Carnosine transport via ABC system  periplasm | ATP [cytosol] + L-Carnosine [periplasm] + H2O [cytosol] → ADP [cytosol] + L-Carnosine [cytosol] + H+ [cytosol] + Phosphate [cytosol] | several | - | k141_79_50 | -
PACALtabcpp: Phenylacetaldehyde transport via ABC system  periplasm | ATP [cytosol] + H2O [cytosol] + Phenylacetaldehyde [periplasm] → ADP [cytosol] + H+ [cytosol] + Phenylacetaldehyde [cytosol] + Phosphate [cytosol] | several | - | k141_17_247 | -
PEAtabcpp: Phenyl ethylamine transport via ABC system  periplasm | ATP [cytosol] + H2O [cytosol] + Phenethylamine [periplasm] → ADP [cytosol] + H+ [cytosol] + Phenethylamine [cytosol] + Phosphate [cytosol] | several | - | k141_17_247 | -
SHEME2abcpp: Siroheme transport via ABC system  periplasm to cytosol | ATP [cytosol] + H2O [cytosol] + Siroheme [periplasm] → ADP [cytosol] + H+ [cytosol] + Phosphate [cytosol] + Siroheme [cytosol] | several | - | k141_40_19 and k141_94_116 | -
UREAabcpp: Urea transport via ABC system (periplasm) | ATP [cytosol] + H2O [cytosol] + Urea [periplasm] → ADP [cytosol] + H+ [cytosol] + Phosphate [cytosol] + Urea [cytosol] | several | - | k141_83_1 | -